SRR9220016.asm1 (Gibbons-Lab/2021_microbiome_course_data): Pyruvate metabolism
Organism: an organism or community that the file does not name
20 reactions and 42 genes.
The model file names no subsystems; reactions are grouped by the subsystem or pathway that their identifiers have in BiGG, VMH, KEGG or MetaCyc, so a group may be only a fragment of its pathway.

1. AADb
   Acetate + ATP ⇌ Acetyl-adenylate + Diphosphate  (cytosol)
   Genes: k141_113_136

2. AADa
   Acetyl-adenylate + CoA ⇌ Acetyl-CoA + AMP  (cytosol)
   Genes: k141_113_136

3. Acetaldehyde dehydrogenase (acetylating) (ACALD), EC 1.2.1.10
   Acetaldehyde + CoA + NAD+ ⇌ Acetyl-CoA + H+ + NADH  (cytosol)
   Genes: k141_104_188 or k141_49_2 or k141_51_113 or k141_74_73
   Rhea 23288, 23289; KEGG R00228; MetaNetX MNXR95210

4. Phosphotransacetylase (PTAr), EC 2.3.1.8
   Acetyl-CoA + Phosphate ⇌ Acetyl phosphate + CoA  (cytosol)
   Genes: k141_104_191 or k141_104_196 or k141_104_47
   Rhea 19521, 19522; KEGG R00230; MetaNetX MNXR103319

5. Acetate kinase (ACKr), EC 2.7.2.1, 2.7.2.15
   Acetate + ATP ⇌ Acetyl phosphate + ADP  (cytosol)
   Genes: k141_104_46 or k141_40_120 or k141_51_14
   Rhea 11352, 11353; KEGG R00315; MetaNetX MNXR95269

6. Succinyl-CoA:acetate CoA transferase (SUCOAACTr), EC 2.8.3.18
   Acetate + Succinyl-CoA ⇌ Acetyl-CoA + Succinate  (cytosol)
   Genes: k141_51_234
   Rhea 35711, 35712; KEGG R10343; MetaNetX MNXR104636

7. 2-alpha-Hydroxyethylthiamine diphosphate lipoamide (ACLS_d)
   Hydroxy ethyl Thiamin diphosphate + Lipoamide ⇌ S-Acetyldihydrolipoamide + Thiamine diphosphate  (cytosol)
   Genes: k141_90_286

8. Acetyl-CoA synthetase (ACS), EC 6.2.1.1
   Acetate + ATP + CoA → Acetyl-CoA + AMP + Diphosphate  (cytosol)
   Genes: k141_113_136 or k141_89_4
   Rhea 23176, 23177; KEGG R00235; MetaNetX MNXR95413

9. Alcohol dehydrogenase (L-lactaldehyde) (ALCD22_L), EC 1.1.1.21, 1.1.1.6, 1.1.1.78
   L-Lactaldehyde + NAD+ ⇌ H+ + Methylglyoxal + NADH  (cytosol)
   Genes: k141_110_133 or k141_51_121
   KEGG R02531, R10715; MetaNetX MNXR95715

10. Aldose reductase (acetol) (ALR3)
   Acetol cytosol + H+ + NADPH → (S)-Propane-1,2-diol + NADP+  (cytosol)
   Genes: k141_51_112 or k141_74_73
   MetaNetX MNXR95789

11. (S)-Malate:(acceptor) oxidoreductase (DMALRED), EC 1.1.5.4
   FAD + L-Malate → FADH2 + Oxaloacetate  (cytosol)
   Genes: k141_58_42
   Rhea 31291, 31292; KEGG R01257; MetaNetX MNXR97508

12. Oxaloacetate decarboxylase (OAADC), EC 1.1.1.38, 1.1.1.40, 4.1.1.3
   H+ + Oxaloacetate → CO2 + Pyruvate  (cytosol)
   Genes: k141_104_196 or k141_40_119
   Rhea 15641, 15642; KEGG R00217; MetaNetX MNXR102097

13. D-lactate dehydrogenase (LDH_D), EC 1.1.1.28
   D-Lactate + NAD+ ⇌ H+ + NADH + Pyruvate  (cytosol)
   Genes: k141_13_59 or k141_51_149 or k141_58_118
   Rhea 16369, 16370; KEGG R00704; MetaNetX MNXR101037

14. Pyruvate formate lyase (PFL), EC 2.3.1.54
   CoA + Pyruvate → Acetyl-CoA + Formate  (cytosol)
   Genes: k141_48_85 or k141_89_9 or k141_95_36 or (k141_48_85 and k141_48_86) or (k141_48_85 and k141_79_65) or (k141_51_15 and k141_95_35) or (k141_79_65 and k141_79_66) or (k141_89_9 and k141_95_35) or (k141_95_35 and k141_95_36) or (k141_89_9 and k141_95_35 and k141_95_36)
   Rhea 11844, 11845; KEGG R00212; MetaNetX MNXR102514

15. Pyruvate flavodoxin oxidoreductase (PFOR), EC 1.2.7.-, 1.2.7.1
   CoA + Flavodoxin (oxidized) - obsolete + H+ + Pyruvate → Acetyl-CoA + CO2 + Flavodoxin (reduced) - obsolete  (cytosol)
   Genes: (k141_13_62 and k141_51_260) or (k141_13_62 and k141_73_92)
   KEGG R10866; MetaNetX MNXR102515

16. D-Lactaldehyde NAD+ oxidoreductase (glutathione-formylating) (LALDO)
   Reduced glutathione + D-Lactaldehyde + NAD+ ⇌ H+ + (R)-S-Lactoylglutathione + NADH  (cytosol)
   Genes: k141_110_133
   KEGG R03082; MetaNetX MNXR101009

17. L LACD (L_LACD)
   2 Ferricytochrome c C42H52FeN8O6S2 + L-Lactate → 2 Ferrocytochrome c C42H53FeN8O6S2 + Pyruvate  (cytosol)
   Genes: k141_72_88
   MetaNetX MNXR101095

18. Sodium transport out via ABC system (NAabcO), EC 3.6.3.15, 3.6.3.7
   ATP [cytosol] + H2O [cytosol] + Sodium [cytosol] → ADP [cytosol] + H+ [cytosol] + Sodium [extracellular space] + Phosphate [cytosol]
   Genes: k141_35_45
   Rhea 14633, 14634; MetaNetX MNXR101802

19. Alcohol dehydrogenase  reverse rxn  acetaldehyde   ethanol (ALCD2ir), EC 1.1.1.1, 1.1.1.71
   Acetaldehyde + H+ + NADH ⇌ Ethanol + NAD+  (cytosol)
   Genes: k141_104_283 or k141_109_20 or k141_110_133 or k141_113_155 or k141_12_16 or k141_72_103 or k141_93_42
   Rhea 25290, 25291; KEGG R00754; MetaNetX MNXR95725

20. Alcohol dehydrogenase (ethanol) (ALCD2x), EC 1.1.1.1, 1.1.1.71
   Ethanol + NAD+ ⇌ Acetaldehyde + H+ + NADH  (cytosol)
   Genes: k141_104_186 or k141_110_133 or k141_12_16 or k141_72_103 or k141_74_73
   Rhea 25290, 25291; KEGG R00754; MetaNetX MNXR95725